AGORA2 Campylobacter jejuni jejuni M1: Aminosugar metabolism
Organism: Campylobacter jejuni jejuni M1
6 reactions and 7 genes.

1. Glutamine-Fructose-6-Phosphate Transaminase (GF6PTA), EC 2.6.1.16
   D-Fructose 6-phosphate + L-glutamine => D-Glucosamine 6-phosphate + L-glutamate  (cytosol)
   Genes: 645464.3.1315.peg
   MetaNetX MNXR100107

2. UDP-N-Acetylglucosamine Diphosphorylase (UAGDP), EC 2.7.7.23
   N-Acetyl-D-glucosamine 1-phosphate + H+ + UTP => Diphosphate + UDP-N-acetyl-alpha-D-glucosamine(2-)  (cytosol)
   Genes: 645464.3.788_5_4.peg
   MetaNetX MNXR105033

3. UDP-N-Acetylglucosamine 4-Epimerase (UAG4E), EC 5.1.3.7
   UDP-N-acetyl-alpha-D-glucosamine(2-) <=> UDP-N-acetyl-D-galactosamine(2-)  (cytosol)
   Genes: 645464.7.peg.1368 or 645464.7.peg.1093
   MetaNetX MNXR55978

4. UDP-N-acetylglucosamine acyltransferase (UAGAAT), EC 2.3.1.129
   (R)-3-Hydroxytetradecanoyl-[acyl-carrier protein] + UDP-N-acetyl-alpha-D-glucosamine(2-) <=> acyl carrier protein + UDP-3-O-(3-hydroxytetradecanoyl)-N-acetylglucosamine  (cytosol)
   Genes: 645464.7.peg.258
   MetaNetX MNXR38095

5. UDP-N-acetylglucosamine 1-carboxyvinyltransferase (EC 2.5.1.7) (UAGCVT_r)
   Phosphoenolpyruvate + UDP-N-acetyl-alpha-D-glucosamine(2-) <=> phosphate + UDP-N-acetyl-3-O-(1-carboxyvinyl)-D-glucosamine  (cytosol)
   Genes: 645464.7.peg.824
   MetaNetX MNXR55980

6. UDPgalactopyranose mutase (UDPGALM), EC 5.4.99.9
   UDP-D-galactose(2-) => UDP-D-galacto-1,4-furanose  (cytosol)
   Genes: 645464.7.peg.1367
   MetaNetX MNXR55999

Genes: 645464.3.1315.peg, 645464.7.peg.1368, 645464.7.peg.1093, 645464.7.peg.258, 645464.7.peg.824, 645464.3.788_5_4.peg, 645464.7.peg.1367